AGORA2 Acinetobacter baumannii OIFC189: Butanoate metabolism
Organism: Acinetobacter baumannii OIFC189
12 reactions and 24 genes.

1. Acetyl-CoA:acetoacetyl-CoA transferase, reversible, EC 2.8.3.8
   Acetoacetyl-CoA + Acetate <=> Acetoacetate + Acetyl-CoA  (cytosol)
   Genes: unknown gene and ACIN5189_RS08700

2. acetoin dehydrogenase complex, EC 2.3.1.190
   (R)-Acetoin + CoA + NAD+ <=> Acetaldehyde + Acetyl-CoA + H+ + NADH  (cytosol)
   Genes: ACIN5189_RS08550 and ACIN5189_RS08540 and ACIN5189_RS08535 and ACIN5189_RS08545

3. Acetyl-CoA:butyrate-CoA transferase, reversible, EC 2.8.3.8
   Acetate + Butanoyl-CoA <=> Acetyl-CoA + Butyrate  (cytosol)
   Genes: unknown gene and ACIN5189_RS08700

4. acyl-CoA dehydrogenase (hexanoyl-CoA), EC 1.3.8.1
   H+ + trans-Hex-2-enoyl-CoA + NADH <=> Hexanoyl-CoA (n-C6:0CoA) + NAD+  (cytosol)
   Genes: ACIN5189_RS09750 or ACIN5189_RS18695 or ACIN5189_RS15655 or ACIN5189_RS14380 or ACIN5189_RS14105 or ACIN5189_RS15895

5. R R butanediol dehydrogenase, EC 1.1.1.4
   R R 2 3 Butanediol + NAD+ <=> (R)-Acetoin + H+ + NADH  (cytosol)
   Genes: ACIN5189_RS08560

6. Hydroxymethylglutaryl-CoA lyase, EC 4.1.3.4
   Hydroxymethylglutaryl-CoA => Acetoacetate + Acetyl-CoA  (cytosol)
   Genes: ACIN5189_RS06905

7. malate decarboxylating oxidoreductase (decarboxylating), EC 1.1.1.83
   D-Malate + NAD+ => CO2 + NADH + Pyruvate  (cytosol)
   Genes: ACIN5189_RS22170 and ACIN5189_RS22170

8. acetoacetyl-CoA reductase reversible
   Acetoacetyl-CoA + H+ + NADPH => (S)-3-hydroxybutanoyl-CoA(4-) + NADP+  (cytosol)
   Genes: ACIN5189_RS06835

9. (S)-3-Hydroxybutanoyl-coa[c] 3-epimerase, EC 5.1.2.3
   (S)-3-hydroxybutanoyl-CoA(4-) <=> (R)-3-hydroxybutanoyl-CoA(4-)  (cytosol)
   Genes: ACIN5189_RS11280 or ACIN5189_RS19670

10. (S,S)-Butane-2,3-diol:NAD+ oxidoreductase, EC 1.1.1.76
   (S,S)-2,3-Butanediol + NAD+ <=> (S)-Acetoin + H+ + NADH  (cytosol)
   Genes: ACIN5189_RS08560 or ACIN5189_RS08555

11. acyl-CoA dehydrogenase (butanoyl-CoA), EC 1.3.8.1
   crotonoyl-CoA(4-) + H+ + NADH <=> Butanoyl-CoA + NAD+  (cytosol)
   Genes: (ACIN5189_RS15655 or ACIN5189_RS18695 or ACIN5189_RS09750 or ACIN5189_RS14380 or ACIN5189_RS15895 or ACIN5189_RS14105) or (ACIN5189_RS06795 or ACIN5189_RS18655 or ACIN5189_RS15025 or ACIN5189_RS06850 or ACIN5189_RS09560)

12. acyl-CoA dehydrogenase (butanoyl-CoA)
   Butanoyl-CoA + FAD => crotonoyl-CoA(4-) + FADH2  (cytosol)
   Genes: ACIN5189_RS06925